Valine, leucine, and isoleucine metabolism in Streptococcus salivarius M18
Subsystem of AGORA2 Streptococcus salivarius M18, a genome-scale metabolic model of Streptococcus salivarius M18, version 2.01. It holds 27 reactions and 20 genes.

1. acyl-CoA dehydrogenase (Isobutiryl-CoA) (ACOADH2), EC 1.3.8.1
   2 isobutyryl-CoA(4-) + O2 -> 2 2-Methylprop-2-enoyl-CoA + 2 Water  (cytosol)
   Genes: SSALIVM18_RS06660

2. dihydroxy-acid dehydratase (2,3-dihydroxy-3-methylbutanoate) (DHAD1), EC 4.2.1.9
   (R)-2,3-Dihydroxy-3-methylbutanoate -> 3-methyl-2-oxobutanoate + Water  (cytosol)
   Genes: 1074494.5.1547.peg

3. 3-methyl-2-oxobutanoate synthase (3MOBS), EC 2.3.3.13, 4.1.3.12
   3-Carboxy-3-hydroxy-4-methylpentanoate + Coenzyme A + proton <-> 3-methyl-2-oxobutanoate + Acetyl-CoA + Water  (cytosol)
   Genes: 1074494.5.1044.peg

4. Valine Transaminase (VALTA), EC 2.6.1.42, 2.6.1.6
   2-Oxoglutarate + L-valine <-> 3-methyl-2-oxobutanoate + L-glutamate  (cytosol)
   Genes: 1074494.5.1326_18.peg

5. Isoleucine Transaminase (ILETA), EC 2.6.1.42
   2-Oxoglutarate + L-isoleucine <-> 3-methyl-2-oxopentanoate + L-glutamate  (cytosol)
   Genes: 1074494.5.1326_18.peg

6. 2-oxoisovalerate dehydrogenase (acylating; 3-methyl-2-oxopentanoate) (OIVD3), EC 1.2.1.25
   3-methyl-2-oxopentanoate + Coenzyme A + Nicotinamide adenine dinucleotide -> 2-methylbutanoyl-CoA(4-) + Carbon dioxide + Nicotinamide adenine dinucleotide - reduced  (cytosol)

7. (S)-2-methylbutanoyl-CoA:oxygen 2,3-oxidoreductase (ACOAD20), EC 1.3.8.1
   2 2-methylbutanoyl-CoA(4-) + O2 -> 2 2-methylcrotonoyl-CoA(4-) + 2 Water  (cytosol)
   Genes: SSALIVM18_RS06660

8. Leucine Transaminase (LEUTA), EC 2.6.1.42, 2.6.1.6, 2.6.1.67
   2-Oxoglutarate + L-leucine <-> 4-methyl-2-oxopentanoate + L-glutamate  (cytosol)
   Genes: 1074494.5.1326_18.peg

9. 2-oxoisovalerate dehydrogenase (acylating; 4-methyl-2-oxopentaoate) (OIVD1r), EC 1.2.1.25
   4-methyl-2-oxopentanoate + Coenzyme A + Nicotinamide adenine dinucleotide <-> Carbon dioxide + Isovaleryl-CoA + Nicotinamide adenine dinucleotide - reduced  (cytosol)

10. (2R,3S)-3-methylmalate:NAD+ oxidoreductase (IPMD2)
   D-erythro-3-Methylmalate + Nicotinamide adenine dinucleotide -> 2-Oxobutanoate + Carbon dioxide + Nicotinamide adenine dinucleotide - reduced  (cytosol)
   Genes: 1074494.5.1043.peg

11. (S)-2-Aceto-2-hydroxybutanoate pyruvate-lyase (carboxylating) (ACHBPL), EC 2.2.1.6
   2-Oxobutanoate + Hydroxy ethyl Thiamin diphosphate <-> (S)-2-Aceto-2-hydroxybutanoate + Thiamine diphosphate  (cytosol)
   Genes: 1074494.5.1819_7.peg or 1074494.5.1820_6.peg

12. (S)-2-Aceto-2-hydroxybutanoate isomerase (2AHBUTI), EC 1.1.1.86, 5.4.99.3
   (S)-2-Aceto-2-hydroxybutanoate <-> (R)-3-Hydroxy-3-methyl-2-oxopentanoate  (cytosol)
   Genes: (SSALIVM18_RS09470 or WP_002887024.1) or (WP_002887024.1 or SSALIVM18_RS09470)

13. (R)-2,3-Dihydroxy-3-methylpentanoate:NADP+ oxidoreductase (23DHMPO), EC 1.1.1.86
   (R)-2,3-Dihydroxy-3-methylpentanoate + Nicotinamide adenine dinucleotide phosphate <-> (R)-3-Hydroxy-3-methyl-2-oxopentanoate + proton + Nicotinamide adenine dinucleotide phosphate - reduced  (cytosol)
   Genes: (SSALIVM18_RS09470 or WP_002887024.1) or (SSALIVM18_RS09470 or WP_002887024.1)

14. ketol-acid reductoisomerase (2-Acetolactate) (KARA2), EC 1.1.1.86
   (S)-2-Aceto-2-hydroxybutanoate + proton + Nicotinamide adenine dinucleotide phosphate - reduced <-> (R)-2,3-Dihydroxy-3-methylpentanoate + Nicotinamide adenine dinucleotide phosphate  (cytosol)
   Genes: 1074494.5.1818.peg

15. Dihydroxy-acid dehydratase (2,3-dihydroxy-3-methylpentanoate) (DHAD2), EC 4.2.1.9
   (R)-2,3-Dihydroxy-3-methylpentanoate -> 3-methyl-2-oxopentanoate + Water  (cytosol)
   Genes: 1074494.5.1547.peg

16. pyruvatethiamin diphosphate acetaldehydetransferase (ACLS_a), EC 2.2.1.6
   proton + Pyruvate + Thiamine diphosphate -> Carbon dioxide + Hydroxy ethyl Thiamin diphosphate  (cytosol)
   Genes: ((SSALIVM18_RS09475 or WP_002887025.1) and SSALIVM18_RS09480) or SSALIVM18_RS04485 or (SSALIVM18_RS06415 and unknown gene) or (WP_002887026.1 or WP_004182457.1)

17. 2-Acetolactate pyruvate-lyase (carboxylating) (ACLS_b), EC 2.2.1.6
   (S)-2-Acetolactate + Thiamine diphosphate <-> Hydroxy ethyl Thiamin diphosphate + Pyruvate  (cytosol)
   Genes: 1074494.5.1819_7.peg or 1074494.5.1820_6.peg

18. acetolactate synthase (ACLS), EC 2.2.1.6
   proton + 2 Pyruvate -> (S)-2-Acetolactate + Carbon dioxide  (cytosol)
   Genes: WP_002887026.1 or WP_004182457.1

19. (S)-2-Acetolactate isomerase (ALACI), EC 5.4.99.3, 1.1.1.86
   (S)-2-Acetolactate <-> 2-Oxo-3-hydroxyisovalerate  (cytosol)
   Genes: 1074494.5.1818.peg

20. ketol-acid reductoisomerase (2,3-dihydroxy-3-methylbutanoate) (KARA3), EC 1.1.1.86
   (R)-2,3-Dihydroxy-3-methylbutanoate + Nicotinamide adenine dinucleotide phosphate <-> 2-Oxo-3-hydroxyisovalerate + proton + Nicotinamide adenine dinucleotide phosphate - reduced  (cytosol)
   Genes: 1074494.5.1818.peg

21. ketol-acid reductoisomerase (2,3-dihydroxy-3-methylbutanoate) (KARA1), EC 1.1.1.86
   (R)-2,3-Dihydroxy-3-methylbutanoate + Nicotinamide adenine dinucleotide phosphate <-> (S)-2-Acetolactate + proton + Nicotinamide adenine dinucleotide phosphate - reduced  (cytosol)
   Genes: 1074494.5.1818.peg

22. Lipoamide synthase (LPAMS), EC 1.2.4.1
   S-Acetyldihydrolipoamide + Thiamine diphosphate -> Hydroxy ethyl Thiamin diphosphate + lipoamide  (cytosol)
   Genes: SSALIVM18_RS06415 and unknown gene

23. 3-isopropylmalate dehydrogenase (EC 1.1.1.85) (IPMDr)
   3-Carboxy-2-hydroxy-4-methylpentanoate + Nicotinamide adenine dinucleotide <-> 3-Carboxy-4-methyl-2-oxopentanoate + proton + Nicotinamide adenine dinucleotide - reduced  (cytosol)
   Genes: 1074494.5.1043.peg

24. 2-Oxo-4-methyl-3-carboxypentanoate decarboxylation (OMCDC), EC 1.1.1.85
   3-Carboxy-4-methyl-2-oxopentanoate + proton -> 4-methyl-2-oxopentanoate + Carbon dioxide  (cytosol)

25. 3-isopropylmalate dehydratase (IPPMIa), EC 4.2.1.33
   3-Carboxy-2-hydroxy-4-methylpentanoate <-> 2-Isopropylmaleate + Water  (cytosol)
   Genes: 1074494.5.1040_16.peg or 1074494.5.1041_15.peg

26. 2-isopropylmalate hydratase (IPPMIb), EC 4.2.1.33
   2-Isopropylmaleate + Water <-> 3-Carboxy-3-hydroxy-4-methylpentanoate  (cytosol)
   Genes: 1074494.5.1040_16.peg or 1074494.5.1041_15.peg

27. (2R,3S)-2-methylmalyl-CoA hydro-lyase (2-methylfumaryl-CoA-forming) (MMCOAHL)
   L-erythro-3-Methylmalyl-CoA <-> Water + proton + Mesaconyl-CoA  (cytosol)
   Genes: WP_002886652.1

Genes: SSALIVM18_RS09470, WP_002887024.1, 1074494.5.1044.peg, 1074494.5.1819_7.peg, 1074494.5.1820_6.peg, WP_002887026.1, WP_004182457.1, SSALIVM18_RS09475, WP_002887025.1, SSALIVM18_RS09480, SSALIVM18_RS04485, SSALIVM18_RS06415, SSALIVM18_RS06660, 1074494.5.1818.peg, 1074494.5.1547.peg, 1074494.5.1326_18.peg, 1074494.5.1043.peg, 1074494.5.1040_16.peg, 1074494.5.1041_15.peg, WP_002886652.1